One subsystem of AGORA2 Turicibacter sp H121, a genome-scale metabolic model of Turicibacter sp H121, version 2.01: 4 reactions and 5 genes.

1. Adenine Phosphoribosyltransferase, EC 2.4.2.7, 2.4.2.8
   Adenine + 5-Phospho-alpha-D-ribose 1-diphosphate => AMP + Diphosphate  (cytosol)
   Genes: AT726_RS01940 or AT726_RS04050

2. Guanine Phosphoribosyltransferase, EC 2.4.2.22, 2.4.2.7, 2.4.2.8
   Guanine + 5-Phospho-alpha-D-ribose 1-diphosphate => GMP + Diphosphate  (cytosol)
   Genes: AT726_RS05295

3. Hypoxanthine Phosphoribosyltransferase (Hypoxanthine), EC 2.4.2.8
   Hypoxanthine + 5-Phospho-alpha-D-ribose 1-diphosphate => IMP + Diphosphate  (cytosol)
   Genes: AT726_RS05295

4. uracil phosphoribosyltransferase, EC 2.4.2.9
   5-Phospho-alpha-D-ribose 1-diphosphate + uracil => Diphosphate + UMP  (cytosol)
   Genes: AT726_RS06980 and (AT726_RS06980 or AT726_RS04310)

Subsystem: Nucleotide salvage pathway